One subsystem of 1262816.0 (lanl/friendlyNets), a genome-scale metabolic model of Clostridium sp. CAG:510: 4 reactions and 5 genes.
The model file names no subsystems; reactions are grouped by the subsystem or pathway that their identifiers have in BiGG, VMH, KEGG or MetaCyc, so a group may be only a fragment of its pathway.

1. rxn02527, EC 1.1.1.-
   Butanal + NADH + H+ ⇌ n-Butanol + NAD  (cytosol)
   Genes: CDA69033.1

2. Acetoacetate:CoA ligase (AMP-forming), EC 6.2.1.16
   Acetoacetate + ATP + CoA → PPi + AMP + H+ + Acetoacetyl-CoA  (cytosol)
   Genes: CDA68161.1 or CDA68793.1

3. butanoyl-CoA:phosphate butanoyltransferase, EC 2.3.1.19
   Phosphate + Butyryl-CoA ⇌ Butanoylphosphate + CoA  (cytosol)
   Genes: CDA68345.1

4. ATP:butanoate 1-phosphotransferase, EC 2.7.2.7
   Butyrate + ATP ⇌ ADP + Butanoylphosphate  (cytosol)
   Genes: CDA68344.1

Genes: CDA69033.1, CDA68161.1, CDA68793.1, CDA68345.1, CDA68344.1

Subsystem: Butanoate metabolism